Cardiolipin Biosynthesis CL(18:1(9Z)/22:5(4Z,7Z,10Z,13Z,16Z)/22:5(4Z,7Z,10Z,13Z,16Z)/22:6(4Z,7Z,10Z,13Z,16Z,19Z)) (SMP0029184, PW030061)

Organism: Homo sapiens
Category: Metabolic

Summary
Cardiolipin (CL) is an important component of the inner mitochondrial membrane where it constitutes about 20% of the total lipid composition. It is essential for the optimal function of numerous enzymes that are involved in mitochondrial energy metabolism. (Wikipedia) Cardiolipin biosynthesis occurs mainly in the mitochondria, but there also exists an alternative synthesis route for CDP-diacylglycerol that takes place in the endoplasmic reticulum. This second route may supplement this pathway. All membrane-localized enzymes are coloured dark green in the image. First, dihydroxyacetone phosphate (or glycerone phosphate) from glycolysis is used by the cytosolic enzyme glycerol-3-phosphate dehydrogenase [NAD(+)] to synthesize sn-glycerol 3-phosphate. Second, the mitochondrial outer membrane enzyme glycerol-3-phosphate acyltransferase esterifies an acyl-group to the sn-1 position of sn-glycerol 3-phosphate to form 1-acyl-sn-glycerol 3-phosphate (lysophosphatidic acid or LPA). Third, the enzyme 1-acyl-sn-glycerol-3-phosphate acyltransferase converts LPA into phosphatidic acid (PA or 1,2-diacyl-sn-glycerol 3-phosphate) by esterifying an acyl-group to the sn-2 position of the glycerol backbone. PA is then transferred to the inner mitochondrial membrane to continue cardiolipin synthesis. Fourth, magnesium-dependent phosphatidate cytidylyltransferase catalyzes the conversion of PA into CDP-diacylglycerol. Fifth, CDP-diacylglycerol--glycerol-3-phosphate 3-phosphatidyltransferase synthesizes phosphatidylglycerophosphate (PGP). Sixth, phosphatidylglycerophosphatase and protein-tyrosine phosphatase dephosphorylates PGP to form phosphatidylglycerol (PG). Last, cardiolipin synthase catalyzes the synthesis of cardiolipin by transferring a phosphatidyl group from a second CDP-diacylglycerol to PG. It requires a divalent metal cation cofactor.

Proteins
Phosphatidate cytidylyltransferase 2 (CDS2, O95674); Cardiolipin synthase (CRLS1, Q9UJA2); CDP-diacylglycerol--glycerol-3-phosphate 3-phosphatidyltransferase, mitochondrial (PGS1, Q32NB8); Glycerol-3-phosphate acyltransferase 1, mitochondrial (GPAM, Q9HCL2); Glycerol-3-phosphate dehydrogenase [NAD(+)], cytoplasmic (GPD1, P21695); Phosphatidylglycerophosphatase and protein-tyrosine phosphatase 1 (PTPMT1, Q8WUK0); 1-acyl-sn-glycerol-3-phosphate acyltransferase epsilon (AGPAT5, Q9NUQ2)

Metabolites
CDP-DG(18:1(9Z)/22:5(4Z,7Z,10Z,13Z,16Z)); CDP-DG(22:5(4Z,7Z,10Z,13Z,16Z)/22:6(4Z,7Z,10Z,13Z,16Z,19Z)); CL(18:1(9Z)/22:5(4Z,7Z,10Z,13Z,16Z)/22:5(4Z,7Z,10Z,13Z,16Z)/22:6(4Z,7Z,10Z,13Z,16Z,19Z)); Coenzyme A; Cytidine monophosphate; Cytidine triphosphate; Dihydroxyacetone phosphate; Glycerol 3-phosphate; Hydrogen Ion; LPA(18:1(9Z)/0:0); NAD; NADH; Oleoyl-CoA; Osbondoyl-CoA; PA(18:1(9Z)/22:5(4Z,7Z,10Z,13Z,16Z)); PG(18:1(9Z)/22:5(4Z,7Z,10Z,13Z,16Z)); PGP(18:1(9Z)/22:5(4Z,7Z,10Z,13Z,16Z)); Phosphate; Pyrophosphate; Water

Steps
1. NADH + Dihydroxyacetone phosphate + Hydrogen Ion => NAD + Glycerol 3-phosphate; enzyme: Glycerol-3-phosphate dehydrogenase [NAD(+)], cytoplasmic (GPD1)
2. Oleoyl-CoA + Glycerol 3-phosphate => Coenzyme A + LPA(18:1(9Z)/0:0); enzyme: Glycerol-3-phosphate acyltransferase 1, mitochondrial (GPAM)
3. Osbondoyl-CoA + LPA(18:1(9Z)/0:0) => Coenzyme A + PA(18:1(9Z)/22:5(4Z,7Z,10Z,13Z,16Z)); enzyme: 1-acyl-sn-glycerol-3-phosphate acyltransferase epsilon (AGPAT5)
4. Cytidine triphosphate + PA(18:1(9Z)/22:5(4Z,7Z,10Z,13Z,16Z)) => CDP-DG(18:1(9Z)/22:5(4Z,7Z,10Z,13Z,16Z)) + Pyrophosphate; enzyme: Phosphatidate cytidylyltransferase 2 (CDS2); EC 2.7.7.41
5. CDP-DG(18:1(9Z)/22:5(4Z,7Z,10Z,13Z,16Z)) + Glycerol 3-phosphate => Cytidine monophosphate + PGP(18:1(9Z)/22:5(4Z,7Z,10Z,13Z,16Z)); enzyme: CDP-diacylglycerol--glycerol-3-phosphate 3-phosphatidyltransferase, mitochondrial (PGS1); EC 2.7.8.5
6. Water + PGP(18:1(9Z)/22:5(4Z,7Z,10Z,13Z,16Z)) => PG(18:1(9Z)/22:5(4Z,7Z,10Z,13Z,16Z)) + Phosphate; enzyme: Phosphatidylglycerophosphatase and protein-tyrosine phosphatase 1 (PTPMT1)
7. PG(18:1(9Z)/22:5(4Z,7Z,10Z,13Z,16Z)) + CDP-DG(22:5(4Z,7Z,10Z,13Z,16Z)/22:6(4Z,7Z,10Z,13Z,16Z,19Z)) => Cytidine monophosphate + CL(18:1(9Z)/22:5(4Z,7Z,10Z,13Z,16Z)/22:5(4Z,7Z,10Z,13Z,16Z)/22:6(4Z,7Z,10Z,13Z,16Z,19Z)); enzyme: Cardiolipin synthase (CRLS1)

Linked pathways
Glycolysis via Dihydroxyacetone phosphate

References
PMID 16678169, PMID 21173190, PMID 22409430, PMID 18238778, PMID 16460752, PMID 24549054, PMID 7772607, PMID 14702039, PMID 17974005